AA6 (Toepfer-Lab/C7-maize-syncom): Glyoxylate and dicarboxylate metabolism
Organism: an organism or community that the file does not name
7 reactions and 15 genes.
The model file names no subsystems; reactions are grouped by the subsystem or pathway that their identifiers have in BiGG, VMH, KEGG or MetaCyc, so a group may be only a fragment of its pathway.

1. 2-dehydro-3-deoxy-phosphogluconate aldolase, EC 4.1.3.16, 4.1.3.42
   4 Hydroxy 2 oxoglutarate <-> Glyoxylate + Pyruvate  (cytosol)
   Genes: WP_079216289.1

2. Glyoxylate oxidase
   Glyoxylate + H2O + Nicotinamide adenine dinucleotide -> 2 H+ + Nicotinamide adenine dinucleotide - reduced + Oxalate  (cytosol)
   Genes: WP_079218783.1

3. Serine-glyoxilate aminotransferase, EC 2.6.1.45
   Glyoxylate + L-Serine <-> Glycine + Hydroxypyruvate  (cytosol)
   Genes: WP_079216896.1

4. Glycine oxidase, EC 1.4.3.19, 1.4.3.3
   Glycine + H2O + O2 -> Glyoxylate + Hydrogen peroxide + Ammonium  (cytosol)
   Genes: WP_079217084.1

5. Glycolate oxidase, EC 1.1.3.15
   Glycolate + O2 -> Glyoxylate + Hydrogen peroxide  (cytosol)
   Genes: WP_079214736.1 or WP_079218236.1 or (WP_079218315.1 and WP_079218316.1 and WP_079218317.1)

6. (3R)-3-Hydroxybutanoyl-CoA hydro-lyase, EC 4.2.1.55
   (R)-3-Hydroxybutyryl-CoA <-> Crotonoyl-CoA + H2O  (cytosol)
   Genes: WP_079214365.1 or WP_079214366.1 or WP_079214445.1 or WP_079214803.1

7. Tartronate semialdehyde reductase (NADP)
   2-Hydroxy-3-oxopropanoate + H+ + Nicotinamide adenine dinucleotide phosphate - reduced -> (R)-Glycerate + Nicotinamide adenine dinucleotide phosphate  (cytosol)
   Genes: WP_079214218.1 or WP_079218801.1